One subsystem of 1261058.4 (emmamglass/Gardnerella_Pangenome), a genome-scale metabolic model of Gardnerella vaginalis JCP7276: 13 reactions and 12 genes.
The model file names no subsystems; reactions are grouped by the subsystem or pathway that their identifiers have in BiGG, VMH, KEGG or MetaCyc, so a group may be only a fragment of its pathway.
Identifiers like ckp:ckrop_1905 are KEGG genes, often of other species, which seem to stand in for this genome's matching genes.

reaction | equation | compartment | EC | gene rule | PMID
(S)-4-Amino-5-oxopentanoate 4,5-aminomutase | L-Glutamate1-semialdehyde <=> 5-Aminolevulinate | cytosol | 5.4.3.8 | ckp:ckrop_1905 | -
Anaerobic Cobalt Chelatase | Co2+ + Sirohydrochlorin <=> Cobalt-precorrin 2 + 2 H+ | cytosol | 4.99.1.3 | kal:KALB_1452 | -
Magnesium-protoporphyrin IX chelatase | Mg + Protoporphyrin + H2O + ATP <=> Mg-protoporphyrin IX + ADP + Phosphate + 3 H+ | cytosol | 6.6.1.1 | mka:MK0192 or ssan:NX02_18490 | -
3-vinylbacteriochlorophyllide-a:ferredoxin oxidoreductase | Chlorophyllide + Reducedferredoxin + 2 H+ <=> 2-deacetyl-2-vinyl bacteriochlorophyllide a + Oxidizedferredoxin | cytosol | - | paa:Paes_1535 | -
3-hydroxyethylbacteriochlorophyllide-a:ferredoxin oxidoreductase | 2-devinyl-2-hydroxyethylchlorophyllide a + 2 H+ + Reducedferredoxin <=> 3-Hydroxyethylbacteriochlorophyllide a + Oxidizedferredoxin | cytosol | - | paa:Paes_1535 | -
adenosylcobyric acid synthase (glutamine-hydrolysing) | Adenosyl cobyrinate diamide + 4 H2O + 4 ATP + 4 L-Glutamine <=> Adenosylcobyric acid + 4 ADP + 4 Phosphate + 4 L-Glutamate + 4 H+ | cytosol | 6.3.5.10 | dor:Desor_2793 | -
Glutamate--Trna Ligase | tRNA-Glu + ATP + L-Glutamate <=> L-Glutamyl-tRNA-Glu + PPi + AMP + H+ | cytosol | 6.1.1.17, 6.1.1.24 | gvh:HMPREF9231_0209 | -
Coproporphyrinogen-Iii:S-Adenosyl-L-Methionine Oxidoreductase(Decarboxylating) | CoproporphyrinogenIII + 2 S-Adenosyl-L-methionine <=> ProtoporphyrinogenIX + 2 5'-Deoxyadenosine + 2 CO2 + 2 L-Methionine | cytosol | 1.3.98.3, 1.3.99.22 | dfo:Dform_00671 | -
CobT | Dimethylbenzimidazole + Nicotinate ribonucleotide <=> alpha-Ribazole 5'-phosphate + H+ + Niacin | cytosol | 2.4.2.21 | bpsa:BBU_1201 | -
S-Adenosyl-L-Methionine:Cobalt-Precorrin-5B (C1)-Methyltransferase | Cobalt-precorrin 5B + S-Adenosyl-L-methionine <=> Cobalt-precorrin 6 + S-Adenosyl-homocysteine + H+ | cytosol | 2.1.1.195 | pth:PTH_0951 or fpra:CG447_11805 | -
rxn11665 | Mg-Protoporphyrin IX 13-monomethyl ester + H2O + A <=> 13(1)-Hydroxy-Mg-protoporphyrin IX 13-monomethyl ester + AH2 | cytosol | - | cyj:Cyan7822_3999 | -
rxn11666 | 13(1)-Hydroxy-Mg-protoporphyrin IX 13-monomethyl ester + A <=> 13(1)-Oxo-Mg-protoporphyrin IX 13-monomethyl ester + AH2 | cytosol | - | cyj:Cyan7822_3999 | -
rxn11667 | 13(1)-Oxo-Mg-protoporphyrin IX 13-monomethyl ester + A <=> Divinylprotochlorophyllide + AH2 | cytosol | - | cyj:Cyan7822_3999 | -

Subsystem: Porphyrin and chlorophyll metabolism